1095769.4 (emmamglass/ProbioticsAndWomensHealth): Steroid hormone biosynthesis
Organism: Noviherbaspirillum massiliense JC206
12 reactions and 2 genes.
The model file names no subsystems; reactions are grouped by the subsystem or pathway that their identifiers have in BiGG, VMH, KEGG or MetaCyc, so a group may be only a fragment of its pathway.
Identifiers like teh:GKE56_14565 are KEGG genes, often of other species, which seem to stand in for this genome's matching genes.

1. 11-Deoxycortisol delta5-delat4-isomerase, EC 1.1.1.145, 5.3.3.1
   Cortodoxone + NADH + H+ ⇌ 17alpha,21-Dihydroxypregnenolone + NAD  (cytosol)
   Genes: teh:GKE56_14565

2. 3Beta-Hydroxyandrost-5-En-17-One:Nad+ 3-Oxidoreductase/Delta5-Delta-4 Isomerase, EC 1.1.1.145, 5.3.3.1
   DHA + NAD ⇌ Androstenedione + NADH + H+  (cytosol)
   Genes: teh:GKE56_14565

3. Testosterone delta5-delat4-isomerase, EC 1.1.1.145, 5.3.3.1
   Testosterone + NADH + H+ ⇌ Androstenediol + NAD  (cytosol)
   Genes: teh:GKE56_14565

4. 16alpha-Hydroxyandrost-4-ene-3,17-dione delta5-delat4-isomerase, EC 1.1.1.145, 5.3.3.1
   4-Androsten-16alpha-ol-3,17-dione + NADH + H+ ⇌ 16alpha-Hydroxydehydroepiandrosterone + NAD  (cytosol)
   Genes: teh:GKE56_14565

5. Pregnenolone:NAD+ 3-oxidoreductase, EC 1.1.1.145, 5.3.3.1
   Pregnenolone + NAD ⇌ Progesterone + NADH + H+  (cytosol)
   Genes: teh:GKE56_14565

6. Cortisol delta5-delat4-isomerase, EC 1.1.1.145, 5.3.3.1
   Cortisol + NADH + H+ ⇌ 11beta,17alpha,21-Trihydroxypregnenolone + NAD  (cytosol)
   Genes: teh:GKE56_14565

7. 21-Hydroxypregnenolone:NAD+ 3-oxidoreductase, EC 1.1.1.145, 5.3.3.1
   21-Hydroxypregnenolone + NAD ⇌ DOC + NADH + H+  (cytosol)
   Genes: teh:GKE56_14565

8. 17alpha-Hydroxypregnenolone:NAD+ 3-oxidoreductase, EC 1.1.1.145, 5.3.3.1
   17alpha-Hydroxypregnenolone + NAD ⇌ 17alpha-Hydroxyprogesterone + NADH + H+  (cytosol)
   Genes: teh:GKE56_14565

9. Cortol:NAD+ oxidoreductase, EC 1.1.1.53
   Cortol + NAD ⇌ Urocortisol + NADH + H+  (cytosol)
   Genes: myo:OEM_49790

10. Cortolone:NAD+ oxidoreductase, EC 1.1.1.53
   Cortolone + NAD ⇌ Urocortisone + NADH + H+  (cytosol)
   Genes: myo:OEM_49790

11. 3Alpha,20Alpha,21-Trihydroxy-5Beta-Pregnane-11-One:Nad+ Oxidoreductase, EC 1.1.1.53
   3alpha,20alpha,21-Trihydroxy-5beta-pregnane-11-one + NAD ⇌ 5beta-Pregnane-3alpha,21-diol-11,20-dione + NADH + H+  (cytosol)
   Genes: myo:OEM_49790

12. Pregnanediol:NAD+ oxidoreductase, EC 1.1.1.53
   Diol + NAD ⇌ 3alpha-Hydroxy-5beta-pregnane-20-one + NADH + H+  (cytosol)
   Genes: myo:OEM_49790